1282.4634 (emmamglass/PATHGENN): Pyruvate metabolism
Organism: Staphylococcus epidermidis
15 reactions and 24 genes.
The model file names no subsystems; reactions are grouped by the subsystem or pathway that their identifiers have in BiGG, VMH, KEGG or MetaCyc, so a group may be only a fragment of its pathway.
The model names genes by KEGG entries, such as sep:SE0157. These are probably homologs, not this organism's own genes.

reaction | equation | compartment | EC | gene rule | PMID
rxn00935_c: (S)-Malate:(acceptor) oxidoreductase | FAD + L-Malate <=> Oxaloacetate + FADH2 | cytosol | 1.1.5.4 | sep:SE0157 or sep:SE0266 or sep:SE1943 or sep:SE2158 | -
rxn33207_c: D-Lactaldehyde Dehydrogenase | D-Lactaldehyde + NAD <=> 2-Oxopropanal + NADH + H+ | cytosol | 1.1.1.21, 1.1.1.78, 1.1.1.79 | baci:B1NLA3E_11100 | -
rxn38862_c: Aldehyde Dehydrogenase | H2O + NAD + 2-Oxopropanal <=> NADH + Pyruvate + 2 H+ | cytosol | 1.2.1.22, 1.2.1.23, 1.2.1.3 | sep:SE2067 | -
rxn34235_c: D-Lactate Dehydrogenase | D-Lactate + NAD <=> Pyruvate + NADH + H+ | cytosol | 1.1.1.28 | ser:SERP2133 or ser:SERP2087 or sep:SE2121 | -
rxn20655_c: Ppdk | ATP + Phosphate + Pyruvate => PPi + AMP + Phosphoenolpyruvate + 2 H+ | cytosol | 2.7.9.1 | sep:SE2160 | -
rxn01667_c: NTP:pyruvate O2-phosphotransferase | NTP + Pyruvate <=> NDP + Phosphoenolpyruvate + H+ | cytosol | 2.7.1.40 | ser:SERP1261 | -
rxn37872_c: 'malic' enzyme | NAD + L-Malate <=> NADH + CO2 + Pyruvate | cytosol | 1.1.1.38, 1.1.1.39 | sep:SE1377 | -
rxn00152_c: Pyruvate:oxygen 2-oxidoreductase (phosphorylating) | O2 + Phosphate + Pyruvate + H+ => Acetylphosphate + CO2 + H2O2 | cytosol | 1.2.3.3 | ser:SERP2115 | -
rxn34196_c: Acylphosphatase | H2O + Acetylphosphate => Phosphate + Acetate + H+ | cytosol | 3.6.1.7 | ser:SERP0974 | -
rxn32413_c: ATP:acetate adenylyltransferase | ATP + Acetate => Acetyl adenylate + PPi | cytosol | 6.2.1.1 | sep:SE2161 | -
rxn33484_c: Acetyl Adenylate:Coa Acetyltransferase | CoA + Acetyl adenylate <=> AMP + Acetyl-CoA + H+ | cytosol | 6.2.1.1 | sep:SE2161 | -
rxn34258_c: Pyruvate Formate Lyase | CoA + Pyruvate <=> Acetyl-CoA + Formate | cytosol | 2.3.1.54 | sepp:SEB_00140 | -
rxn33079_c: Glyoxalase Ii | (R)-S-Lactoylglutathione + H2O <=> GSH + H+ + D-Lactate | cytosol | 3.1.2.6 | sam:MW0045 or phx:KGNDJEFE_00345 or cbol:CGC65_25680 or myg:ASO20_01050 or cmiu:B1H56_04040 or ser:SERP1110 or sep:SE0129 | -
rxn01057_c: Lactate Racemase | L-Lactate <=> D-Lactate | cytosol | 5.1.2.1 | sepp:SEB_00296 | -
rxn30087_c: (S)-lactaldehyde:NAD+ oxidoreductase | L-Lactaldehyde + H2O + NAD <=> NADH + 2 H+ + L-Lactate | cytosol | 1.2.1.-, 1.2.1.21, 1.2.1.22 | sep:SE2067 | -

Genes: sep:SE0157, sep:SE0266, sep:SE1943, sep:SE2158, ser:SERP2133, ser:SERP2087, sep:SE2121, baci:B1NLA3E_11100, sep:SE2160, sam:MW0045, phx:KGNDJEFE_00345, cbol:CGC65_25680, myg:ASO20_01050, cmiu:B1H56_04040, ser:SERP1110, sep:SE0129, sepp:SEB_00296, sep:SE2161, ser:SERP0974, sep:SE2067, ser:SERP1261, sep:SE1377, ser:SERP2115, sepp:SEB_00140